Galactose metabolism in Solobacterium moorei F0204
Subsystem of AGORA 1.03 Solobacterium moorei F0204, a genome-scale metabolic model of Solobacterium moorei F0204. It holds 5 reactions and 5 genes.

reaction | equation | compartment | EC | gene rule | PMID
b-galactosidase | H2O + Lactose -> D-Galactose + D-glucose | cytosol | 3.2.1.108, 3.2.1.23 | ((g.3055.peg.635 or g.3055.peg.853)) or ((g.3055.peg.853 or g.3055.peg.635)) | -
Galactokinase | ATP + D-Galactose -> ADP + (2R,3R,4S,5R,6R)-3,4,5-trihydroxy-6-(hydroxymethyl)oxan-2-yl phosphate + H+ | cytosol | - | g.3055.peg.487 | -
UDPglucose-Hexose-1-Phosphate Uridylyltransferase | (2R,3R,4S,5R,6R)-3,4,5-trihydroxy-6-(hydroxymethyl)oxan-2-yl phosphate + UDPglucose <-> D-Glucose 1-phosphate + UDP-D-galactose(2-) | cytosol | 2.7.7.12 | - | -
UTP-Glucose-1-Phosphate Uridylyltransferase | D-Glucose 1-phosphate + H+ + UTP <-> Diphosphate + UDPglucose | cytosol | - | unknown gene | -
UDPglucose 4-Epimerase | UDPglucose <-> UDP-D-galactose(2-) | cytosol | 5.1.3.2 | g.3055.peg.612 or g.3055.peg.1854 | -